One subsystem of 2702.522 (emmamglass/bacterialvaginosis_interactions), a genome-scale metabolic model of Gardnerella vaginalis: 14 reactions and 9 genes.
The model file names no subsystems; reactions are grouped by the subsystem or pathway that their identifiers have in BiGG, VMH, KEGG or MetaCyc, so a group may be only a fragment of its pathway.
The model names genes by KEGG entries, such as lpil:LIP_0154. These are probably homologs, not this organism's own genes.

reaction | equation | compartment | EC | gene rule | PMID
5-Formyltetrahydrofolate Cyclo-Ligase | 5-Formyltetrahydrofolate + ATP → ADP + Phosphate + 5-10-Methenyltetrahydrofolate | cytosol | 6.3.3.2 | lpil:LIP_0154 | -
N2-Formyl-N1-(5-phospho-D-ribosyl)glycinamide formyltransferase | N-Formyl-GAR + 2 H+ + Tetrahydrofolate ⇌ 5-10-Methenyltetrahydrofolate + GAR + H2O | cytosol | 2.1.2.2 | gvh:HMPREF9231_0696 | -
Methenyltetrahydrofolate Cyclohydrolase | H+ + 10-Formyltetrahydrofolate ⇌ H2O + 5-10-Methenyltetrahydrofolate | cytosol | 3.5.4.9 | gvg:HMPREF0421_20985 | -
Methylenetetrahydrofolate Dehydrogenase (Nadp+) | NADPH + 5-10-Methenyltetrahydrofolate ⇌ NADP + 5-10-Methylenetetrahydrofolate | cytosol | 1.5.1.5 | gvg:HMPREF0421_20985 | -
5-Methyltetrahydrofolate:Nad+ Oxidoreductase | 5-10-Methylenetetrahydrofolate + NADH + H+ ⇌ NAD + 5-Methyltetrahydrofolate | cytosol | 1.5.1.20 | gvh:HMPREF9231_0818 | -
5,10-methylenetetrahydrofolate reductase (FADH)-(NADP) | NADPH + H+ + 5-10-Methylenetetrahydrofolate ⇌ NADP + 5-Methyltetrahydrofolate | cytosol | 1.5.1.20 | gvh:HMPREF9231_0818 | -
10-Formyltetrahydrofolate:L-methionyl-tRNA N-formyltransferase | 10-Formyltetrahydrofolate + L-Methionyl-tRNA ⇌ Tetrahydrofolate + N-Formylmethionyl-tRNA + H+ | cytosol | 2.1.2.9 | gvg:HMPREF0421_20794 or tmr:Tmar_0918 or thep:DYI95_004580 | -
Formate--Tetrahydrofolate Ligase | ATP + Formate + Tetrahydrofolate ⇌ ADP + Phosphate + 10-Formyltetrahydrofolate | cytosol | 6.3.4.3 | gvg:HMPREF0421_20275 | -
5,6,7,8-Tetrahydrofolate:Nadp+ Oxidoreductase | Folate + 2 NADPH + 2 H+ ⇌ 2 NADP + Tetrahydrofolate | cytosol | 1.5.1.3 | gvg:HMPREF0421_20548 | -
5,6,7,8-tetrahydrofolate:NADP+ oxidoreductase | NADP + Tetrahydrofolate ⇌ NADPH + H+ + Dihydrofolate | cytosol | 1.5.1.3 | gvg:HMPREF0421_20548 | -
Dihydrofolate:NAD+ oxidoreductase | NAD + Dihydrofolate ⇌ NADH + H+ + Folate | cytosol | 1.5.1.3 | gvg:HMPREF0421_20548 | -
5,6,7,8-Tetrahydrofolate:NAD+ oxidoreductase | 2 NAD + Tetrahydrofolate ⇌ 2 NADH + 2 H+ + Folate | cytosol | 1.5.1.3 | gvg:HMPREF0421_20548 | -
Dihydrofolate:NADP+ oxidoreductase | NADP + Dihydrofolate ⇌ NADPH + H+ + Folate | cytosol | 1.5.1.3 | gvg:HMPREF0421_20548 | -
5,6,7,8-Tetrahydrofolate:NAD+ oxidoreductase | NADH + H+ + Dihydrofolate ⇌ NAD + Tetrahydrofolate | cytosol | 1.5.1.3 | gvg:HMPREF0421_20548 | -

Genes: gvg:HMPREF0421_20794, tmr:Tmar_0918, thep:DYI95_004580, gvh:HMPREF9231_0696, gvh:HMPREF9231_0818, lpil:LIP_0154, gvg:HMPREF0421_20985, gvg:HMPREF0421_20275, gvg:HMPREF0421_20548

Subsystem: One carbon pool by folate